One subsystem of model_modified (SysBioChalmers/EnzymeConstrained_humanModels), a genome-scale metabolic model of Homo sapiens: 61 reactions and 5 genes.

reaction | equation | compartment | EC | gene rule | PMID
HMR_0154 | H2O + propanoyl-CoA → CoA + H+ + propanoate | cytosol | 3.1.2.2 | ACOT7 or ACOT2 or ACOT9 or ACOT1 | 11013297
HMR_0189 | H2O + lauroyl-CoA → CoA + H+ + lauric acid | cytosol | 3.1.2.2 | ACOT7 or ACOT2 or ACOT1 | -
Palmitoyl Coenzyme A Hydrolase | H2O + tridecanoyl-CoA → CoA + H+ + tridecylic acid | cytosol | 3.1.2.2 | ACOT7 or ACOT2 or ACOT1 | -
HMR_0197 | H2O + myristoyl-CoA → CoA + H+ + myristic acid | cytosol | 3.1.2.2 | ACOT7 or ACOT2 or ACOT1 | -
Palmitoyl Coenzyme A Hydrolase | (9E)-tetradecenoyl-CoA + H2O → (9E)-tetradecenoic acid + CoA + H+ | cytosol | 3.1.2.2 | ACOT7 or ACOT2 or ACOT1 | -
Palmitoyl Coenzyme A Hydrolase | (7Z)-tetradecenoyl-CoA + H2O → (7Z)-tetradecenoic acid + CoA + H+ | cytosol | 3.1.2.2 | ACOT7 or ACOT2 or ACOT1 | -
Palmitoyl Coenzyme A Hydrolase | 5-tetradecenoyl-CoA + H2O → CoA + H+ + physeteric acid | cytosol | 3.1.2.2 | ACOT7 or ACOT2 or ACOT1 | -
Palmitoyl Coenzyme A Hydrolase | H2O + pentadecanoyl-CoA → CoA + H+ + pentadecylic acid | cytosol | 3.1.2.2 | ACOT7 or ACOT2 or ACOT1 | -
HMR_0223 | H2O + palmitoyl-CoA → CoA + H+ + palmitate | cytosol | 3.1.2.2 | ACOT7 or ACOT2 or ACOT1 | -
HMR_0230 | H2O + palmitoleoyl-CoA → CoA + H+ + palmitolate | cytosol | 3.1.2.2 | ACOT7 or ACOT2 or ACOT1 | -
Palmitoyl Coenzyme A Hydrolase | 7-hexadecenoyl-CoA + H2O → 7-palmitoleic acid + CoA + H+ | cytosol | 3.1.2.2 | ACOT7 or ACOT2 or ACOT1 | -
Palmitoyl Coenzyme A Hydrolase | H2O + heptadecanoyl-CoA → CoA + H+ + margaric acid | cytosol | 3.1.2.2 | ACOT7 or ACOT2 or ACOT1 | -
Palmitoyl Coenzyme A Hydrolase | (10Z)-heptadecenoyl-CoA + H2O → (10Z)-heptadecenoic acid + CoA + H+ | cytosol | 3.1.2.2 | ACOT7 or ACOT2 or ACOT1 | -
Palmitoyl Coenzyme A Hydrolase | 9-heptadecenoyl-CoA + H2O → 9-heptadecylenic acid + CoA + H+ | cytosol | 3.1.2.2 | ACOT7 or ACOT2 or ACOT1 | -
HMR_0250 | H2O + stearoyl-CoA → CoA + H+ + stearate | cytosol | 3.1.2.2 | ACOT7 or ACOT2 or ACOT1 | 10092594, 9153233, 16103133, 16940157, 10578051
Palmitoyl Coenzyme A Hydrolase | (13Z)-octadecenoyl-CoA + H2O → (13Z)-octadecenoic acid + CoA + H+ | cytosol | 3.1.2.2 | ACOT7 or ACOT2 or ACOT1 | -
Palmitoyl Coenzyme A Hydrolase | cis-vaccenoyl-CoA + H2O → cis-vaccenic acid + CoA + H+ | cytosol | 3.1.2.2 | ACOT7 or ACOT2 or ACOT1 | -
HMR_0264 | H2O + oleoyl-CoA → CoA + H+ + oleate | cytosol | 3.1.2.2 | ACOT7 or ACOT2 or ACOT1 | -
Palmitoyl Coenzyme A Hydrolase | (9E)-octadecenoyl-CoA + H2O → CoA + elaidate + H+ | cytosol | 3.1.2.2 | ACOT7 or ACOT2 or ACOT1 | -
Palmitoyl Coenzyme A Hydrolase | (7Z)-octadecenoyl-CoA + H2O → (7Z)-octadecenoic acid + CoA + H+ | cytosol | 3.1.2.2 | ACOT7 or ACOT2 or ACOT1 | -
Palmitoyl Coenzyme A Hydrolase | (6Z,9Z)-octadecadienoyl-CoA + H2O → (6Z,9Z)-octadecadienoic acid + CoA + H+ | cytosol | 3.1.2.2 | ACOT7 or ACOT2 or ACOT1 | -
Palmitoyl Coenzyme A Hydrolase | H2O + nonadecanoyl-CoA → CoA + H+ + nonadecylic acid | cytosol | 3.1.2.2 | ACOT7 or ACOT2 or ACOT1 | -
HMR_0284 | eicosanoyl-CoA + H2O → CoA + eicosanoate + H+ | cytosol | 3.1.2.2 | ACOT7 or ACOT2 or ACOT1 | 10092594, 9153233, 16103133, 16940157, 10578051
Palmitoyl Coenzyme A Hydrolase | (13Z)-eicosenoyl-CoA + H2O → (13Z)-eicosenoic acid + CoA + H+ | cytosol | 3.1.2.2 | ACOT7 or ACOT2 or ACOT1 | -
HMR_0294 | (11Z)-eicosenoyl-CoA + H2O → cis-gondoic acid + CoA | cytosol | 3.1.2.2 | ACOT7 or ACOT2 or ACOT1 | -
Palmitoyl Coenzyme A Hydrolase | 9-eicosenoyl-CoA + H2O → 9-eicosenoic acid + CoA + H+ | cytosol | 3.1.2.2 | ACOT7 or ACOT2 or ACOT1 | -
Palmitoyl Coenzyme A Hydrolase | (8Z,11Z)-eicosadienoyl-CoA + H2O → 8,11-eicosadienoic acid + CoA + H+ | cytosol | 3.1.2.2 | ACOT7 or ACOT2 or ACOT1 | -
Palmitoyl Coenzyme A Hydrolase | (5Z,8Z,11Z)-eicosatrienoyl-CoA + H2O → CoA + mead acid | cytosol | 3.1.2.2 | ACOT7 or ACOT2 or ACOT1 | -
Palmitoyl Coenzyme A Hydrolase | H2O + heneicosanoyl-CoA → CoA + H+ + henicosanoic acid | cytosol | 3.1.2.2 | ACOT7 or ACOT2 or ACOT1 | -
HMR_0314 | docosanoyl-CoA + H2O → behenic acid + CoA + H+ | cytosol | 3.1.2.2 | ACOT7 or ACOT2 or ACOT1 | 10092594, 9153233, 16103133, 16940157, 10578051
HMR_0320 | (13Z)-docosenoyl-CoA + H2O → cis-erucic acid + CoA + H+ | cytosol | 3.1.2.2 | ACOT7 or ACOT2 or ACOT1 | -
Palmitoyl Coenzyme A Hydrolase | (11Z)-docosenoyl-CoA + H2O → cis-cetoleic acid + CoA + H+ | cytosol | 3.1.2.2 | ACOT7 or ACOT2 or ACOT1 | -
Palmitoyl Coenzyme A Hydrolase | H2O + tricosanoyl-CoA → CoA + H+ + tricosanoic acid | cytosol | 3.1.2.2 | ACOT7 or ACOT2 or ACOT1 | -
HMR_0332 | H2O + tetracosanoyl-CoA → CoA + H+ + lignocerate | cytosol | 3.1.2.2 | ACOT7 or ACOT2 or ACOT1 | 10092594, 9153233, 16103133, 16940157, 10578051
HMR_0338 | (15Z)-tetracosenoyl-CoA + H2O → CoA + H+ + nervonic acid | cytosol | 3.1.2.2 | ACOT7 or ACOT2 or ACOT1 | -
HMR_0342 | H2O + hexacosanoyl-CoA → cerotic acid + CoA + H+ | cytosol | 3.1.2.2 | ACOT7 or ACOT2 or ACOT1 | -
Palmitoyl Coenzyme A Hydrolase | H2O + hexacosenoyl-CoA → CoA + H+ + ximenic acid | cytosol | 3.1.2.2 | ACOT7 or ACOT2 or ACOT1 | -
HMR_0350 | H2O + linolenoyl-CoA → CoA + H+ + linolenate | cytosol | 3.1.2.2 | ACOT7 or ACOT2 or ACOT1 | -
Palmitoyl Coenzyme A Hydrolase | (6Z,9Z,12Z,15Z)-octadecatetraenoyl-CoA + H2O → CoA + H+ + stearidonic acid | cytosol | 3.1.2.2 | ACOT7 or ACOT2 or ACOT1 | -
Palmitoyl Coenzyme A Hydrolase | (8Z,11Z,14Z,17Z)-eicosatetraenoyl-CoA + H2O → CoA + H+ + omega-3-arachidonic acid | cytosol | 3.1.2.2 | ACOT7 or ACOT2 or ACOT1 | -
Palmitoyl Coenzyme A Hydrolase | (5Z,8Z,11Z,14Z,17Z)-eicosapentaenoyl-CoA + H2O → CoA + EPA + H+ | cytosol | 3.1.2.2 | ACOT7 or ACOT2 or ACOT1 | -
Palmitoyl Coenzyme A Hydrolase | (7Z,10Z,13Z,16Z,19Z)-docosapentaenoyl-CoA + H2O → CoA + DPA + H+ | cytosol | 3.1.2.2 | ACOT7 or ACOT2 or ACOT1 | -
Palmitoyl Coenzyme A Hydrolase | (9Z,12Z,15Z,18Z,21Z)-tetracosapentaenoyl-CoA + H2O → (9Z,12Z,15Z,18Z,21Z)-TPA + CoA + H+ | cytosol | 3.1.2.2 | ACOT7 or ACOT2 or ACOT1 | -
Palmitoyl Coenzyme A Hydrolase | (6Z,9Z,12Z,15Z,18Z,21Z)-tetracosahexaenoyl-CoA + H2O → (6Z,9Z,12Z,15Z,18Z,21Z)-THA + CoA + H+ | cytosol | 3.1.2.2 | ACOT7 or ACOT2 or ACOT1 | -
Palmitoyl Coenzyme A Hydrolase | (4Z,7Z,10Z,13Z,16Z,19Z)-docosahexaenoyl-CoA + H2O → CoA + DHA + H+ | cytosol | 3.1.2.2 | ACOT7 or ACOT2 or ACOT1 | -
Palmitoyl Coenzyme A Hydrolase | (11Z,14Z,17Z)-eicosatrienoyl-CoA + H2O → (11Z,14Z,17Z)-eicosatrienoic acid + CoA + H+ | cytosol | 3.1.2.2 | ACOT7 or ACOT2 or ACOT1 | -
Palmitoyl Coenzyme A Hydrolase | 13,16,19-docosatrienoyl-CoA + H2O → 13,16,19-docosatrienoic acid + CoA + H+ | cytosol | 3.1.2.2 | ACOT7 or ACOT2 or ACOT1 | -
Palmitoyl Coenzyme A Hydrolase | 10,13,16,19-docosatetraenoyl-CoA + H2O → 10,13,16,19-docosatetraenoic acid + CoA + H+ | cytosol | 3.1.2.2 | ACOT7 or ACOT2 or ACOT1 | -
Palmitoyl Coenzyme A Hydrolase | 12,15,18,21-tetracosatetraenoyl-CoA + H2O → 12,15,18,21-tetracosatetraenoic acid + CoA + H+ | cytosol | 3.1.2.2 | ACOT7 or ACOT2 or ACOT1 | -
HMR_0398 | H2O + linoleoyl-CoA → CoA + H+ + linoleate | cytosol | 3.1.2.2 | ACOT7 or ACOT2 or ACOT1 | -
HMR_0402 | gamma-linolenoyl-CoA + H2O → CoA + gamma-linolenate + H+ | cytosol | 3.1.2.2 | ACOT7 or ACOT2 or ACOT1 | -
Palmitoyl Coenzyme A Hydrolase | dihomo-gamma-linolenoyl-CoA + H2O → CoA + dihomo-gamma-linolenate + H+ | cytosol | 3.1.2.2 | ACOT7 or ACOT2 or ACOT1 | -
Palmitoyl Coenzyme A Hydrolase | arachidonyl-CoA + H2O → arachidonate + CoA + H+ | cytosol | 3.1.2.2 | ACOT7 or ACOT2 or ACOT1 | -
Palmitoyl Coenzyme A Hydrolase | (7Z,10Z,13Z,16Z)-docosatetraenoyl-CoA + H2O → adrenic acid + CoA + H+ | cytosol | 3.1.2.2 | ACOT7 or ACOT2 or ACOT1 | -
Palmitoyl Coenzyme A Hydrolase | (9Z,12Z,15Z,18Z)-tetracosatetraenoyl-CoA + H2O → (9Z,12Z,15Z,18Z)-TTA + CoA + H+ | cytosol | 3.1.2.2 | ACOT7 or ACOT2 or ACOT1 | -
Palmitoyl Coenzyme A Hydrolase | (6Z,9Z,12Z,15Z,18Z)-tetracosapentaenoyl-CoA + H2O → (6Z,9Z,12Z,15Z,18Z)-TPA + CoA + H+ | cytosol | 3.1.2.2 | ACOT7 or ACOT2 or ACOT1 | -
Palmitoyl Coenzyme A Hydrolase | (4Z,7Z,10Z,13Z,16Z)-docosapentaenoyl-CoA + H2O → (4Z,7Z,10Z,13Z,16Z)-DPA + CoA + H+ | cytosol | 3.1.2.2 | ACOT7 or ACOT2 or ACOT1 | -
Palmitoyl Coenzyme A Hydrolase | (11Z,14Z)-eicosadienoyl-CoA + H2O → (11Z,14Z)-eicosadienoic acid + CoA + H+ | cytosol | 3.1.2.2 | ACOT7 or ACOT2 or ACOT1 | -
Palmitoyl Coenzyme A Hydrolase | (13Z,16Z)-docosadienoyl-CoA + H2O → (13Z,16Z)-docosadienoic acid + CoA + H+ | cytosol | 3.1.2.2 | ACOT7 or ACOT2 or ACOT1 | -
Palmitoyl Coenzyme A Hydrolase | 10,13,16-docosatrienoyl-CoA + H2O → 10,13,16-docosatriynoic acid + CoA + H+ | cytosol | 3.1.2.2 | ACOT7 or ACOT2 or ACOT1 | -
Choloyl Coenzyme A Hydrolase | acetyl-CoA + H2O → acetate + CoA + H+ | peroxisome | 3.1.2.27 | ACOT8 | 10092594, 16756494

Subsystem: Acyl-CoA hydrolysis